One subsystem of blankName (saracardoso/Metabolic_Models), a genome-scale metabolic model of Homo sapiens: 4034 reactions and 586 genes (part 8 of 21).

reaction | equation | compartment | EC | gene rule | PMID
MAR05579 | lysine [cytosol] + ornithine [extracellular] => lysine [extracellular] + ornithine [cytosol] | several | - | SLC7A6 or SLC7A5 | 14770309, 14770310 Closed in the default model.
MAR05910 | lysine [extracellular] + serine [cytosol] => lysine [cytosol] + serine [extracellular] | several | - | SLC7A9 and SLC7A6 and SLC3A1 | 14770309, 14770310 Closed in the default model.
MAR05842 | lysine [cytosol] + Na+ [extracellular] + serine [extracellular] => lysine [extracellular] + Na+ [cytosol] + serine [cytosol] | several | - | SLC7A6 or SLC3A1 or SLC7A7 | 14770309, 14770310 Closed in the default model.
MAR05911 | lysine [extracellular] + methionine [cytosol] => lysine [cytosol] + methionine [extracellular] | several | - | SLC7A9 and SLC7A6 and SLC3A1 | 14770309, 14770310 Closed in the default model.
MAR05847 | lysine [cytosol] + methionine [extracellular] + Na+ [extracellular] => lysine [extracellular] + methionine [cytosol] + Na+ [cytosol] | several | - | SLC7A6 | 14770309, 14770310 Closed in the default model.
MAR05912 | lysine [extracellular] + tryptophan [cytosol] => lysine [cytosol] + tryptophan [extracellular] | several | - | SLC7A9 and SLC7A6 and SLC3A1 | 14770309, 14770310 Closed in the default model.
MAR05852 | lysine [cytosol] + Na+ [extracellular] + tryptophan [extracellular] => lysine [extracellular] + Na+ [cytosol] + tryptophan [cytosol] | several | - | SLC7A6 | 14770309, 14770310 Closed in the default model.
MAR05913 | lysine [extracellular] + phenylalanine [cytosol] => lysine [cytosol] + phenylalanine [extracellular] | several | - | SLC7A9 and SLC7A6 and SLC3A1 | 14770309, 14770310 Closed in the default model.
MAR05862 | lysine [cytosol] + Na+ [extracellular] + tyrosine [extracellular] => lysine [extracellular] + Na+ [cytosol] + tyrosine [cytosol] | several | - | SLC7A6 | 14770309, 14770310 Closed in the default model.
MAR05914 | lysine [extracellular] + tyrosine [cytosol] => lysine [cytosol] + tyrosine [extracellular] | several | - | SLC7A9 and SLC7A6 and SLC3A1 | 14770309, 14770310 Closed in the default model.
MAR05877 | lysine [cytosol] + Na+ [extracellular] + proline [extracellular] => lysine [extracellular] + Na+ [cytosol] + proline [cytosol] | several | - | SLC7A6 | 14770309, 14770310 Closed in the default model.
MAR05917 | lysine [extracellular] + proline [cytosol] => lysine [cytosol] + proline [extracellular] | several | - | SLC7A9 and SLC7A6 and SLC3A1 | 14770309, 14770310 Closed in the default model.
MAR05887 | lysine [cytosol] + Na+ [extracellular] + valine [extracellular] => lysine [extracellular] + Na+ [cytosol] + valine [cytosol] | several | - | SLC7A6 | 14770309, 14770310 Closed in the default model.
MAR05919 | lysine [extracellular] + valine [cytosol] => lysine [cytosol] + valine [extracellular] | several | - | SLC7A9 and SLC7A6 and SLC3A1 | 14770309, 14770310 Closed in the default model.
MAR05892 | lysine [cytosol] + Na+ [extracellular] + threonine [extracellular] => lysine [extracellular] + Na+ [cytosol] + threonine [cytosol] | several | - | SLC7A6 | 14770309, 14770310 Closed in the default model.
MAR05920 | lysine [extracellular] + threonine [cytosol] => lysine [cytosol] + threonine [extracellular] | several | - | SLC7A9 and SLC7A6 and SLC3A1 | 14770309, 14770310 Closed in the default model.
MAR05902 | isoleucine [extracellular] + lysine [cytosol] + Na+ [extracellular] => isoleucine [cytosol] + lysine [extracellular] + Na+ [cytosol] | several | - | SLC7A6 | 14770309, 14770310 Closed in the default model.
MAR05781 | isoleucine [cytosol] + Na+ [extracellular] + valine [extracellular] => isoleucine [extracellular] + Na+ [cytosol] + valine [cytosol] | several | - | SLC7A6 | 14770309, 14770310 Closed in the default model.
MAR05904 | isoleucine [extracellular] + Na+ [extracellular] + ornithine [cytosol] => isoleucine [cytosol] + Na+ [cytosol] + ornithine [extracellular] | several | - | SLC7A6 | 14770309, 14770310 Closed in the default model.
MAR05796 | isoleucine [cytosol] + Na+ [extracellular] + threonine [extracellular] => isoleucine [extracellular] + Na+ [cytosol] + threonine [cytosol] | several | - | SLC7A6 | 14770309, 14770310 Closed in the default model.
MAR09594 | chloride [extracellular] + isoleucine [extracellular] + 2 Na+ [extracellular] => chloride [cytosol] + isoleucine [cytosol] + 2 Na+ [cytosol] | several | - | SLC6A9 or SLC6A14 | - Closed in the default model.
MAR05922 | isoleucine [cytosol] + lysine [extracellular] => isoleucine [extracellular] + lysine [cytosol] | several | - | SLC7A9 and SLC7A6 and SLC3A1 | 14770309, 14770310 Closed in the default model.
Iso-Leucine Transport by B0At3 | chloride [extracellular] + isoleucine [extracellular] + Na+ [extracellular] => chloride [cytosol] + isoleucine [cytosol] + Na+ [cytosol] | several | - | CLTRN and SLC6A18 | - Closed in the default model.
MAR05954 | isoleucine [cytosol] + ornithine [extracellular] => isoleucine [extracellular] + ornithine [cytosol] | several | - | SLC7A9 and SLC7A6 and SLC3A1 | 14770309, 14770310 Closed in the default model.
MAR05854 | Na+ [extracellular] + ornithine [cytosol] + tryptophan [extracellular] => Na+ [cytosol] + ornithine [extracellular] + tryptophan [cytosol] | several | - | SLC7A6 | 14770309, 14770310 Closed in the default model.
MAR05942 | ornithine [extracellular] + serine [cytosol] => ornithine [cytosol] + serine [extracellular] | several | - | SLC7A9 and SLC7A6 and SLC3A1 | 14770309, 14770310 Closed in the default model.
MAR05859 | Na+ [extracellular] + ornithine [cytosol] + phenylalanine [extracellular] => Na+ [cytosol] + ornithine [extracellular] + phenylalanine [cytosol] | several | - | SLC7A6 | 14770309, 14770310 Closed in the default model.
MAR05943 | methionine [cytosol] + ornithine [extracellular] => methionine [extracellular] + ornithine [cytosol] | several | - | SLC7A9 and SLC7A6 and SLC3A1 | 14770309, 14770310 Closed in the default model.
MAR05656 | methionine [extracellular] + Na+ [extracellular] + proline [cytosol] => methionine [cytosol] + Na+ [cytosol] + proline [extracellular] | several | - | SLC7A6 or SLC7A5 | 14770309, 14770310 Closed in the default model.
MAR05741 | methionine [cytosol] + Na+ [extracellular] + proline [extracellular] => methionine [extracellular] + Na+ [cytosol] + proline [cytosol] | several | - | SLC7A6 | 14770309, 14770310 Closed in the default model.
MAR05658 | methionine [extracellular] + Na+ [extracellular] + valine [cytosol] => methionine [cytosol] + Na+ [cytosol] + valine [extracellular] | several | - | SLC7A6 or SLC7A5 | 14770309, 14770310 Closed in the default model.
MAR05771 | methionine [cytosol] + Na+ [extracellular] + valine [extracellular] => methionine [extracellular] + Na+ [cytosol] + valine [cytosol] | several | - | SLC7A6 | 14770309, 14770310 Closed in the default model.
MAR05659 | methionine [extracellular] + Na+ [extracellular] + threonine [cytosol] => methionine [cytosol] + Na+ [cytosol] + threonine [extracellular] | several | - | SLC7A6 or SLC7A5 | 14770309, 14770310 Closed in the default model.
MAR05786 | methionine [cytosol] + Na+ [extracellular] + threonine [extracellular] => methionine [extracellular] + Na+ [cytosol] + threonine [cytosol] | several | - | SLC7A6 | 14770309, 14770310 Closed in the default model.
MAR09597 | chloride [extracellular] + methionine [extracellular] + 2 Na+ [extracellular] => chloride [cytosol] + methionine [cytosol] + 2 Na+ [cytosol] | several | - | SLC6A9 or SLC6A14 | - Closed in the default model.
MAR05112 | methionine [cytosol] => methionine [mitochondria] | several | - | - | 911815, 12930836, 16288981 Closed in the default model.
Transport of Methionine by Y+Lat1 Or Y+Lat2 with Symporter of H | arginine [cytosol] + H+ [extracellular] + methionine [extracellular] => arginine [extracellular] + H+ [cytosol] + methionine [cytosol] | several | - | (SLC7A6 and SLC3A2) or (SLC7A7 and SLC3A2) | 11546643, 18195088
Methionine Transport by B0At3 | chloride [extracellular] + methionine [extracellular] + Na+ [extracellular] => chloride [cytosol] + methionine [cytosol] + Na+ [cytosol] | several | - | CLTRN and SLC6A18 | - Closed in the default model.
MAR05509 | serine [cytosol] + threonine [extracellular] <=> serine [extracellular] + threonine [cytosol] | several | - | SLC7A5 | 14770309, 14770310
MAR05079 | serine [extracellular] => serine [cytosol] | several | - | (SLC7A8 and SLC3A2) or SLC7A2 or SLC7A5 or SLC36A1 or SLC7A10 or SLC7A1 or SLC43A1 or SLC7A7 or SLC7A3 or SLC43A2 | 12930836, 16288981, 911815, 10049700, 10574970, 11389679, 11557028, 11564694, 12824232, 14574404 Closed in the default model.
MAR05501 | serine [cytosol] + tryptophan [extracellular] <=> serine [extracellular] + tryptophan [cytosol] | several | - | SLC7A5 | 14770309, 14770310
MAR05503 | serine [cytosol] + tyrosine [extracellular] <=> serine [extracellular] + tyrosine [cytosol] | several | - | SLC7A5 | 14770309, 14770310
MAR05508 | serine [cytosol] + valine [extracellular] <=> serine [extracellular] + valine [cytosol] | several | - | SLC7A5 | 14770309, 14770310
MAR05636 | Na+ [extracellular] + serine [extracellular] + tryptophan [cytosol] => Na+ [cytosol] + serine [cytosol] + tryptophan [extracellular] | several | - | SLC7A6 or SLC7A5 | 14770309, 14770310 Closed in the default model.
MAR05665 | Na+ [extracellular] + serine [cytosol] + tryptophan [extracellular] => Na+ [cytosol] + serine [extracellular] + tryptophan [cytosol] | several | - | SLC7A6 or SLC7A5 | 14770309, 14770310 Closed in the default model.
MAR05638 | Na+ [extracellular] + serine [extracellular] + tyrosine [cytosol] => Na+ [cytosol] + serine [cytosol] + tyrosine [extracellular] | several | - | SLC7A6 or SLC7A5 | 14770309, 14770310 Closed in the default model.
MAR05695 | Na+ [extracellular] + serine [cytosol] + tyrosine [extracellular] => Na+ [cytosol] + serine [extracellular] + tyrosine [cytosol] | several | - | SLC7A6 | 14770309, 14770310 Closed in the default model.
MAR05641 | Na+ [extracellular] + proline [cytosol] + serine [extracellular] => Na+ [cytosol] + proline [extracellular] + serine [cytosol] | several | - | SLC7A6 or SLC7A5 | 14770309, 14770310 Closed in the default model.
MAR05544 | proline [cytosol] + tyrosine [extracellular] <=> proline [extracellular] + tyrosine [cytosol] | several | - | SLC7A5 | 14770309, 14770310
MAR05564 | proline [cytosol] + valine [extracellular] <=> proline [extracellular] + valine [cytosol] | several | - | SLC7A5 | 14770309, 14770310
MAR05565 | proline [cytosol] + threonine [extracellular] <=> proline [extracellular] + threonine [cytosol] | several | - | SLC7A5 | 14770309, 14770310
MAR05740 | Na+ [extracellular] + proline [extracellular] + serine [cytosol] => Na+ [cytosol] + proline [cytosol] + serine [extracellular] | several | - | SLC7A6 | 14770309, 14770310 Closed in the default model.
MAR05527 | proline [cytosol] + tryptophan [extracellular] => proline [extracellular] + tryptophan [cytosol] | several | - | SLC7A5 or ABCA1 | 14770309, 14770310 Closed in the default model.
MAR05742 | Na+ [extracellular] + proline [extracellular] + tryptophan [cytosol] => Na+ [cytosol] + proline [cytosol] + tryptophan [extracellular] | several | - | SLC7A6 | 14770309, 14770310 Closed in the default model.
MAR05671 | Na+ [extracellular] + proline [cytosol] + tryptophan [extracellular] => Na+ [cytosol] + proline [extracellular] + tryptophan [cytosol] | several | - | SLC7A6 or SLC7A5 | 14770309, 14770310 Closed in the default model.
MAR05743 | Na+ [extracellular] + phenylalanine [cytosol] + proline [extracellular] => Na+ [cytosol] + phenylalanine [extracellular] + proline [cytosol] | several | - | SLC7A6 | 14770309, 14770310 Closed in the default model.
Transport of L-Phenylalanine by Atb0 Transporter | chloride [extracellular] + 2 Na+ [extracellular] + phenylalanine [extracellular] => chloride [cytosol] + 2 Na+ [cytosol] + phenylalanine [cytosol] | several | - | SLC6A14 | 18195088 Closed in the default model.
MAR05698 | Na+ [extracellular] + phenylalanine [cytosol] + tyrosine [extracellular] => Na+ [cytosol] + phenylalanine [extracellular] + tyrosine [cytosol] | several | - | SLC7A6 | 14770309, 14770310 Closed in the default model.
Transport of Phenylalanine by Y+Lat1 Or Y+Lat2 with Symport of H | arginine [cytosol] + H+ [extracellular] + phenylalanine [extracellular] => arginine [extracellular] + H+ [cytosol] + phenylalanine [cytosol] | several | - | (SLC7A6 and SLC3A2) or (SLC7A7 and SLC3A2) | 11546643, 18195088
MAR05773 | Na+ [extracellular] + phenylalanine [cytosol] + valine [extracellular] => Na+ [cytosol] + phenylalanine [extracellular] + valine [cytosol] | several | - | SLC7A6 | 14770309, 14770310 Closed in the default model.
Phenylalanine Transport by B0At3 | chloride [extracellular] + Na+ [extracellular] + phenylalanine [extracellular] => chloride [cytosol] + Na+ [cytosol] + phenylalanine [cytosol] | several | - | CLTRN and SLC6A18 | - Closed in the default model.
MAR05788 | Na+ [extracellular] + phenylalanine [cytosol] + threonine [extracellular] => Na+ [cytosol] + phenylalanine [extracellular] + threonine [cytosol] | several | - | SLC7A6 | 14770309, 14770310 Closed in the default model.
MAR05530 | threonine [cytosol] + tryptophan [extracellular] => threonine [extracellular] + tryptophan [cytosol] | several | - | SLC7A5 or ABCA1 | 14770309, 14770310 Closed in the default model.
MAR05091 | threonine [extracellular] => threonine [cytosol] | several | - | (SLC7A8 and SLC3A2) or SLC7A2 or SLC7A5 or SLC36A1 or SLC7A10 or SLC7A1 or SLC43A1 or SLC7A7 or SLC7A3 or SLC43A2 | 12930836, 16288981, 911815, 10049700, 10574970, 11389679, 11557028, 11564694, 12824232, 14574404 Closed in the default model.
MAR05547 | threonine [cytosol] + tyrosine [extracellular] <=> threonine [extracellular] + tyrosine [cytosol] | several | - | SLC7A5 or SLC4A5 | 14770309, 14770310
MAR05326 | Na+ [extracellular] + threonine [extracellular] => Na+ [cytosol] + threonine [cytosol] | several | - | SLC6A15 or SLC38A1 or SLC38A2 or SLC38A4 or SLC6A14 | 12845534, 10823827, 11452978, 15632147 Closed in the default model.
MAR05572 | threonine [cytosol] + valine [extracellular] <=> threonine [extracellular] + valine [cytosol] | several | - | SLC7A5 | 14770309, 14770310
MAR05785 | Na+ [extracellular] + serine [cytosol] + threonine [extracellular] => Na+ [cytosol] + serine [extracellular] + threonine [cytosol] | several | - | SLC7A6 or SLC1A5 or SLC1A4 | 14770309, 14770310 Closed in the default model.
MAR05643 | Na+ [extracellular] + serine [extracellular] + valine [cytosol] => Na+ [cytosol] + serine [cytosol] + valine [extracellular] | several | - | SLC7A6 or SLC7A5 | 14770309, 14770310 Closed in the default model.
MAR05770 | Na+ [extracellular] + serine [cytosol] + valine [extracellular] => Na+ [cytosol] + serine [extracellular] + valine [cytosol] | several | - | SLC7A6 | 14770309, 14770310 Closed in the default model.
MAR05644 | Na+ [extracellular] + serine [extracellular] + threonine [cytosol] => Na+ [cytosol] + serine [cytosol] + threonine [extracellular] | several | - | SLC7A6 or SLC1A5 or SLC1A4 | 14770309, 14770310 Closed in the default model.
MAR08687 | cystine [extracellular] + serine [cytosol] => cystine [cytosol] + serine [extracellular] | several | - | SLC7A9 and SLC7A6 and SLC3A1 | - Closed in the default model.
MAR06374 | H+ [extracellular] + serine [extracellular] => H+ [cytosol] + serine [cytosol] | several | - | SLC36A1 or SLC36A4 or SLC36A3 or SLC36A2 | 12748860 Closed in the default model.
MAR05114 | serine [cytosol] => serine [mitochondria] | several | - | SFXN1 or SFXN3 | 30442778
MAR04468 | serine [cytosol] => serine [peroxisome] | several | - | - | - Closed in the default model.
MAR06375 | Na+ [extracellular] + serine [extracellular] => Na+ [cytosol] + serine [cytosol] | several | - | SLC6A15 or SLC38A1 or SLC38A2 or SLC38A4 or SLC6A19 or SLC6A14 | 12845534, 10823827, 11452978, 15632147 Closed in the default model.
MAR06381 | H+ [cytosol] + Na+ [extracellular] + serine [extracellular] => H+ [extracellular] + Na+ [cytosol] + serine [cytosol] | several | - | SLC38A5 or SLC38A1 or SLC38A2 or SLC38A4 or SLC6A14 | 12845534 Closed in the default model.
MAR08735 | H+ [cytosol] + 2 Na+ [extracellular] + serine [extracellular] => H+ [extracellular] + 2 Na+ [cytosol] + serine [cytosol] | several | - | SLC38A5 | - Closed in the default model.
MAR09600 | chloride [extracellular] + 2 Na+ [extracellular] + serine [extracellular] => chloride [cytosol] + 2 Na+ [cytosol] + serine [cytosol] | several | - | SLC6A9 or SLC6A14 | - Closed in the default model.
Serine Transport by B0At3 | chloride [extracellular] + Na+ [extracellular] + serine [extracellular] => chloride [cytosol] + Na+ [cytosol] + serine [cytosol] | several | - | CLTRN and SLC6A18 | - Closed in the default model.
MAR05787 | Na+ [extracellular] + threonine [extracellular] + tryptophan [cytosol] => Na+ [cytosol] + threonine [cytosol] + tryptophan [extracellular] | several | - | SLC7A6 | 14770309, 14770310 Closed in the default model.
MAR05674 | Na+ [extracellular] + threonine [cytosol] + tryptophan [extracellular] => Na+ [cytosol] + threonine [extracellular] + tryptophan [cytosol] | several | - | SLC7A6 or SLC7A5 | 14770309, 14770310 Closed in the default model.
MAR05789 | Na+ [extracellular] + threonine [extracellular] + tyrosine [cytosol] => Na+ [cytosol] + threonine [cytosol] + tyrosine [extracellular] | several | - | SLC7A6 | 14770309, 14770310 Closed in the default model.
MAR05704 | Na+ [extracellular] + threonine [cytosol] + tyrosine [extracellular] => Na+ [cytosol] + threonine [extracellular] + tyrosine [cytosol] | several | - | SLC7A6 | 14770309, 14770310 Closed in the default model.
MAR05792 | Na+ [extracellular] + proline [cytosol] + threonine [extracellular] => Na+ [cytosol] + proline [extracellular] + threonine [cytosol] | several | - | SLC7A6 | 14770309, 14770310 Closed in the default model.
MAR05744 | Na+ [extracellular] + proline [extracellular] + tyrosine [cytosol] => Na+ [cytosol] + proline [cytosol] + tyrosine [extracellular] | several | - | SLC7A6 | 14770309, 14770310 Closed in the default model.
MAR05701 | Na+ [extracellular] + proline [cytosol] + tyrosine [extracellular] => Na+ [cytosol] + proline [extracellular] + tyrosine [cytosol] | several | - | SLC7A6 | 14770309, 14770310 Closed in the default model.
MAR05748 | Na+ [extracellular] + proline [extracellular] + valine [cytosol] => Na+ [cytosol] + proline [cytosol] + valine [extracellular] | several | - | SLC7A6 | 14770309, 14770310 Closed in the default model.
MAR05777 | Na+ [extracellular] + proline [cytosol] + valine [extracellular] => Na+ [cytosol] + proline [extracellular] + valine [cytosol] | several | - | SLC7A6 | 14770309, 14770310 Closed in the default model.
MAR05749 | Na+ [extracellular] + proline [extracellular] + threonine [cytosol] => Na+ [cytosol] + proline [cytosol] + threonine [extracellular] | several | - | SLC7A6 | 14770309, 14770310 Closed in the default model.
MAR05949 | ornithine [extracellular] + proline [cytosol] => ornithine [cytosol] + proline [extracellular] | several | - | SLC7A9 and SLC7A6 and SLC3A1 | 14770309, 14770310 Closed in the default model.
MAR05864 | Na+ [extracellular] + ornithine [cytosol] + tyrosine [extracellular] => Na+ [cytosol] + ornithine [extracellular] + tyrosine [cytosol] | several | - | SLC7A6 | 14770309, 14770310 Closed in the default model.
MAR05944 | ornithine [extracellular] + tryptophan [cytosol] => ornithine [cytosol] + tryptophan [extracellular] | several | - | SLC7A9 and SLC7A6 and SLC3A1 | 14770309, 14770310 Closed in the default model.
MAR05879 | Na+ [extracellular] + ornithine [cytosol] + proline [extracellular] => Na+ [cytosol] + ornithine [extracellular] + proline [cytosol] | several | - | SLC7A6 | 14770309, 14770310 Closed in the default model.
MAR05945 | ornithine [extracellular] + phenylalanine [cytosol] => ornithine [cytosol] + phenylalanine [extracellular] | several | - | SLC7A9 and SLC7A6 and SLC3A1 | 14770309, 14770310 Closed in the default model.
MAR05889 | Na+ [extracellular] + ornithine [cytosol] + valine [extracellular] => Na+ [cytosol] + ornithine [extracellular] + valine [cytosol] | several | - | SLC7A6 | 14770309, 14770310 Closed in the default model.
MAR05946 | ornithine [extracellular] + tyrosine [cytosol] => ornithine [cytosol] + tyrosine [extracellular] | several | - | SLC7A9 and SLC7A6 and SLC3A1 | 14770309, 14770310 Closed in the default model.
MAR05894 | Na+ [extracellular] + ornithine [cytosol] + threonine [extracellular] => Na+ [cytosol] + ornithine [extracellular] + threonine [cytosol] | several | - | SLC7A6 | 14770309, 14770310 Closed in the default model.
MAR05951 | ornithine [extracellular] + valine [cytosol] => ornithine [cytosol] + valine [extracellular] | several | - | SLC7A9 and SLC7A6 and SLC3A1 | 14770309, 14770310 Closed in the default model.
MAR06301 | lysine [mitochondria] + ornithine [cytosol] + H+ [inner mitochondria] => H+ [mitochondria] + lysine [cytosol] + ornithine [mitochondria] | several | - | SLC25A15 or SLC25A2 | 14598172 Closed in the default model.
MAR06302 | lysine [cytosol] + ornithine [mitochondria] + H+ [inner mitochondria] => H+ [mitochondria] + lysine [mitochondria] + ornithine [cytosol] | several | - | SLC25A15 or SLC25A2 | 14598172 Closed in the default model.
MAR06305 | citrulline [cytosol] + H+ [cytosol] + lysine [mitochondria] => citrulline [mitochondria] + H+ [mitochondria] + lysine [cytosol] | several | - | SLC25A2 | 14598172 Closed in the default model.
MAR06306 | citrulline [mitochondria] + lysine [cytosol] + H+ [inner mitochondria] => citrulline [cytosol] + H+ [mitochondria] + lysine [mitochondria] | several | - | SLC25A2 | 14598172 Closed in the default model.
MAR06315 | citrulline [cytosol] + histidine [mitochondria] + H+ [inner mitochondria] => citrulline [mitochondria] + H+ [mitochondria] + histidine [cytosol] | several | - | SLC25A2 | 14598172 Closed in the default model.
MAR06317 | citrulline [mitochondria] + ornithine [cytosol] + H+ [inner mitochondria] => citrulline [cytosol] + H+ [mitochondria] + ornithine [mitochondria] | several | - | SLC25A15 or SLC25A2 | 14598172 Closed in the default model.
MAR06318 | citrulline [cytosol] + H+ [cytosol] + ornithine [mitochondria] => citrulline [mitochondria] + H+ [mitochondria] + ornithine [cytosol] | several | - | SLC25A15 or SLC25A2 | 14598172 Closed in the default model.
MAR06327 | citrulline [mitochondria] + H+ [inner mitochondria] => citrulline [cytosol] + H+ [mitochondria] | several | - | SLC25A15 or SLC25A2 | 14598172, 8132483 Closed in the default model.
Amino Acid-Polyamine-Organocation (Apc) Tcdb:2.A.3.8.15 | citrulline [cytosol] + ornithine [extracellular] => citrulline [extracellular] + ornithine [cytosol] | several | - | SLC7A9 | 14770309, 14770310 Closed in the default model.
Mitochondrial Carrier (Mc) Tcdb:2.A.29.19.1 | citrulline [cytosol] + ornithine [mitochondria] => citrulline [mitochondria] + ornithine [cytosol] | several | - | SLC25A2 | 14770309, 14770310 Closed in the default model.
Citrulline Mitochondrial Transport via Proton Antiport | citrulline [mitochondria] => citrulline [cytosol] | several | 3.2.1.14 | SLC25A15 or SLC25A2 | 14598172 Closed in the default model.
MAR05105 | H+ [cytosol] + ornithine [mitochondria] => H+ [mitochondria] + ornithine [cytosol] | several | - | SLC25A15 or SLC25A2 | 14598172, 8132483 Closed in the default model.
MAR06325 | histidine [cytosol] + H+ [inner mitochondria] => H+ [mitochondria] + histidine [mitochondria] | several | - | SLC25A2 | - Closed in the default model.
MAR06326 | histidine [mitochondria] + H+ [inner mitochondria] => H+ [mitochondria] + histidine [cytosol] | several | - | SLC25A2 | 14598172, 8132483 Closed in the default model.
MAR06321 | H+ [cytosol] + lysine [mitochondria] => H+ [mitochondria] + lysine [cytosol] | several | - | SLC25A15 or SLC25A2 | 14598172, 8132483 Closed in the default model.
MAR08016 | lysine [cytosol] => lysine [peroxisome] | several | - | - | -
MAR08918 | lysine [cytosol] => lysine [nucleus] | several | - | - | - Closed in the default model.
MAR05314 | Na+ [extracellular] + valine [extracellular] => Na+ [cytosol] + valine [cytosol] | several | - | SLC6A15 or SLC6A19 or SLC6A14 | 12930836, 17322374 Closed in the default model.
MAR05089 | valine [cytosol] => valine [extracellular] | several | - | (SLC7A8 and SLC3A2) or SLC7A2 or SLC7A5 or SLC36A1 or SLC7A1 or SLC43A1 or SLC7A7 or SLC7A3 or SLC43A2 | 12930836, 16288981, 911815, 10049700, 10574970, 11389679, 11557028, 11564694, 12824232, 14574404 Closed in the default model.
MAR05529 | tryptophan [cytosol] + valine [extracellular] => tryptophan [extracellular] + valine [cytosol] | several | - | SLC7A5 or ABCA1 | 14770309, 14770310 Closed in the default model.
MAR05317 | Na+ [extracellular] + tryptophan [extracellular] => Na+ [cytosol] + tryptophan [cytosol] | several | - | SLC6A19 or SLC6A14 | - Closed in the default model.
MAR05080 | tryptophan [cytosol] => tryptophan [extracellular] | several | - | (SLC7A8 and SLC3A2) or SLC7A2 or SLC7A5 or SLC16A10 or SLC36A1 or SLC7A1 or SLC43A1 or SLC7A7 or SLC7A3 or SLC43A2 | 12930836, 16288981, 911815, 10049700, 10574970, 11389679, 11557028, 11564694, 12824232, 14574404 Closed in the default model.
MAR05524 | tryptophan [cytosol] + tyrosine [extracellular] <=> tryptophan [extracellular] + tyrosine [cytosol] | several | - | SLC7A5 | 14770309, 14770310
MAR05668 | Na+ [extracellular] + tryptophan [extracellular] + tyrosine [cytosol] => Na+ [cytosol] + tryptophan [cytosol] + tyrosine [extracellular] | several | - | SLC7A6 or SLC7A5 | 14770309, 14770310 Closed in the default model.
MAR05697 | Na+ [extracellular] + tryptophan [cytosol] + tyrosine [extracellular] => Na+ [cytosol] + tryptophan [extracellular] + tyrosine [cytosol] | several | - | SLC7A6 | 14770309, 14770310 Closed in the default model.
MAR05673 | Na+ [extracellular] + tryptophan [extracellular] + valine [cytosol] => Na+ [cytosol] + tryptophan [cytosol] + valine [extracellular] | several | - | SLC7A6 or SLC7A5 | 14770309, 14770310 Closed in the default model.
MAR05772 | Na+ [extracellular] + tryptophan [cytosol] + valine [extracellular] => Na+ [cytosol] + tryptophan [extracellular] + valine [cytosol] | several | - | SLC7A6 | 14770309, 14770310 Closed in the default model.
Transport of L-Tryptophan by Atb0 Transporter | chloride [extracellular] + 2 Na+ [extracellular] + tryptophan [extracellular] => chloride [cytosol] + 2 Na+ [cytosol] + tryptophan [cytosol] | several | - | SLC6A14 | 18195088 Closed in the default model.
Transport of 3-Hydroxy-L-Kynurenine | tryptophan [cytosol] + 3-hydroxy-L-kynurenine [extracellular] <=> 3-hydroxy-L-kynurenine [cytosol] + tryptophan [extracellular] | several | - | SLC7A5 | -
Tyrptophan Transport by B0At3 | chloride [extracellular] + Na+ [extracellular] + tryptophan [extracellular] => chloride [cytosol] + Na+ [cytosol] + tryptophan [cytosol] | several | - | CLTRN and SLC6A18 | - Closed in the default model.
MAR05546 | tyrosine [cytosol] + valine [extracellular] <=> tyrosine [extracellular] + valine [cytosol] | several | - | SLC7A5 | 14770309, 14770310
MAR05318 | Na+ [extracellular] + tyrosine [extracellular] => Na+ [cytosol] + tyrosine [cytosol] | several | - | SLC6A19 or SLC6A14 | - Closed in the default model.
MAR05074 | tyrosine [cytosol] => tyrosine [extracellular] | several | - | (SLC7A8 and SLC3A2) or SLC7A2 or SLC7A5 or SLC16A10 or SLC36A1 or SLC7A1 or SLC43A1 or SLC7A7 or SLC7A3 or SLC43A2 | 12930836, 16288981, 911815, 10049700, 10574970, 11389679, 11557028, 11564694, 12824232, 14574404 Closed in the default model.
MAR05703 | Na+ [extracellular] + tyrosine [extracellular] + valine [cytosol] => Na+ [cytosol] + tyrosine [cytosol] + valine [extracellular] | several | - | SLC7A6 | 14770309, 14770310 Closed in the default model.
MAR05774 | Na+ [extracellular] + tyrosine [cytosol] + valine [extracellular] => Na+ [cytosol] + tyrosine [extracellular] + valine [cytosol] | several | - | SLC7A6 | 14770309, 14770310 Closed in the default model.
Transport of L-Tyrosine by Atb0 Transporter | chloride [extracellular] + 2 Na+ [extracellular] + tyrosine [extracellular] => chloride [cytosol] + 2 Na+ [cytosol] + tyrosine [cytosol] | several | - | SLC6A14 | 18195088 Closed in the default model.
MAR05099 | tyrosine [cytosol] + H+ [inner mitochondria] => H+ [mitochondria] + tyrosine [mitochondria] | several | - | - | 12930836, 16288981, 911815, 10049700, 10574970, 11389679, 11557028, 11564694, 12824232, 14574404 Closed in the default model.
Vesicular Transport | tyrosine [cytosol] => tyrosine [mitochondria] | several | - | - | 10049700, 10574970, 11389679, 11557028, 11564694, 12824232, 12930836, 14574404, 16288981, 911815 Closed in the default model.
Tyrosine Transport by B0At3 | chloride [extracellular] + Na+ [extracellular] + tyrosine [extracellular] => chloride [cytosol] + Na+ [cytosol] + tyrosine [cytosol] | several | - | CLTRN and SLC6A18 | - Closed in the default model.
MAR05794 | Na+ [extracellular] + threonine [extracellular] + valine [cytosol] => Na+ [cytosol] + threonine [cytosol] + valine [extracellular] | several | - | SLC7A6 | 14770309, 14770310 Closed in the default model.
MAR05779 | Na+ [extracellular] + threonine [cytosol] + valine [extracellular] => Na+ [cytosol] + threonine [extracellular] + valine [cytosol] | several | - | SLC7A6 | 14770309, 14770310 Closed in the default model.
Transport of L-Threonine by Atb0 Transporter | chloride [extracellular] + 2 Na+ [extracellular] + threonine [extracellular] => chloride [cytosol] + 2 Na+ [cytosol] + threonine [cytosol] | several | - | SLC6A14 | 18195088 Closed in the default model.
MAR05952 | ornithine [extracellular] + threonine [cytosol] => ornithine [cytosol] + threonine [extracellular] | several | - | SLC7A9 and SLC7A6 and SLC3A1 | 14770309, 14770310 Closed in the default model.
MAR05117 | threonine [cytosol] => threonine [mitochondria] | several | - | - | 911815, 12930836, 16288981 Closed in the default model.
MAR05118 | valine [cytosol] + H+ [inner mitochondria] => H+ [mitochondria] + valine [mitochondria] | several | - | - | - Closed in the default model.
Valine Reversible Mitochondrial Transport | valine [cytosol] => valine [mitochondria] | several | - | - | 11004451 Closed in the default model.
MAR09598 | chloride [extracellular] + 2 Na+ [extracellular] + valine [extracellular] => chloride [cytosol] + 2 Na+ [cytosol] + valine [cytosol] | several | - | SLC6A9 or SLC6A14 | - Closed in the default model.
Valine Transport by B0At3 | chloride [extracellular] + Na+ [extracellular] + valine [extracellular] => chloride [cytosol] + Na+ [cytosol] + valine [cytosol] | several | - | CLTRN and SLC6A18 | - Closed in the default model.
MAR04963 | glutamate [mitochondria] + proline [cytosol] => glutamate [cytosol] + proline [mitochondria] | several | - | - | 11004451, 8898903 Closed in the default model.
MAR04931 | cystine [extracellular] + glutamate [cytosol] => cystine [cytosol] + glutamate [extracellular] | several | - | SLC7A11 and SLC3A2 | 14770309, 14770310
MAR04932 | glutamate [extracellular] + H+ [extracellular] + K+ [cytosol] + 3 Na+ [extracellular] => glutamate [cytosol] + H+ [cytosol] + K+ [extracellular] + 3 Na+ [cytosol] | several | - | SLC1A3 or SLC1A6 or SLC1A1 or SLC1A2 or SLC1A7 | 14530974 Closed in the default model.
MAR05332 | ATP [cytosol] + glutamate [cytosol] + H2O [cytosol] => ADP [cytosol] + glutamate [extracellular] + H+ [cytosol] + Pi [cytosol] | several | - | SLC17A6 or SLC17A7 or SLC17A8 | - Closed in the default model.
MAR05330 | glutamate [extracellular] + Na+ [extracellular] => glutamate [cytosol] + Na+ [cytosol] | several | - | SLC1A3 or SLC1A6 or SLC1A1 or SLC1A2 or SLC1A7 or SLC6A19 or SLC25A20 | 10823827
MAR03825 | aspartate [mitochondria] + glutamate [cytosol] + H+ [inner mitochondria] => aspartate [cytosol] + glutamate [mitochondria] + H+ [mitochondria] | several | - | SLC25A13 or SLC25A12 | 14598172, 18406340 Closed in the default model.
MAR09737 | aspartate [cytosol] => aspartate [extracellular] | several | - | - | - Closed in the default model.
MAR05328 | aspartate [extracellular] + Na+ [extracellular] => aspartate [cytosol] + Na+ [cytosol] | several | - | SLC1A3 or SLC1A6 or SLC1A1 or SLC1A2 or SLC25A20 | 10823827
MAR05447 | aspartate [extracellular] + H+ [extracellular] + K+ [cytosol] + 3 Na+ [extracellular] => aspartate [cytosol] + H+ [cytosol] + K+ [extracellular] + 3 Na+ [cytosol] | several | - | SLC1A3 or SLC1A6 or SLC1A1 or SLC1A2 or SLC1A7 | 14530974 Closed in the default model.
Aspartate Intake by System Asct-1 Transporter | aspartate [extracellular] + Na+ [extracellular] + proline [cytosol] => aspartate [cytosol] + Na+ [cytosol] + proline [extracellular] | several | - | SLC1A4 | 14502423, 11824937 Closed in the default model.
MAR06373 | H+ [extracellular] + proline [extracellular] => H+ [cytosol] + proline [cytosol] | several | - | SLC36A1 or SLC36A4 or SLC36A3 or SLC36A2 | 12748860 Closed in the default model.
MAR05125 | proline [cytosol] + H+ [inner mitochondria] => H+ [mitochondria] + proline [mitochondria] | several | - | - | 11004451 Closed in the default model.
MAR05126 | proline [mitochondria] + H+ [inner mitochondria] => H+ [mitochondria] + proline [cytosol] | several | - | - | - Closed in the default model.
Transport of L-Proline   via Proton Symport, Reversible, Lysosomal | H+ [lysosome] + proline [lysosome] <=> H+ [cytosol] + proline [cytosol] | several | 1.14.11.2 | SLC36A1 | 11390972, 11959859
Transport of L-Proline, Mitochondrial | proline [cytosol] => proline [mitochondria] | several | 1.5.99.8 | - | - Closed in the default model.
Glutamate Intake by System Asct-1 Transporter | glutamate [extracellular] + Na+ [extracellular] + proline [cytosol] => glutamate [cytosol] + Na+ [cytosol] + proline [extracellular] | several | - | SLC1A4 | 14502423, 11824937 Closed in the default model.
MAR03864 | 3-sulfinoalanine [mitochondria] + glutamate [cytosol] + H+ [inner mitochondria] => 3-sulfinoalanine [cytosol] + glutamate [mitochondria] + H+ [mitochondria] | several | - | SLC25A13 or SLC25A12 | - Closed in the default model.
MAR03863 | 3-sulfinoalanine [cytosol] + aspartate [mitochondria] => 3-sulfinoalanine [mitochondria] + aspartate [cytosol] | several | - | SLC25A13 or SLC25A12 | - Closed in the default model.
MAR05122 | glutamate [cytosol] + H+ [cytosol] => glutamate [mitochondria] + H+ [mitochondria] | several | - | SLC25A22 or SLC25A18 | 14598172, 8132483
MAR08888 | glutamate [cytosol] => glutamate [endoplasmic reticulum] | several | - | - | - Closed in the default model.
Orotate-Glutamate Antiport | glutamate [cytosol] + orotate [extracellular] <=> glutamate [extracellular] + orotate [cytosol] | several | 3.1.1.31 | SLC22A7 | -
Glutamate Transport by B0At3 | chloride [extracellular] + glutamate [extracellular] + Na+ [extracellular] => chloride [cytosol] + glutamate [cytosol] + Na+ [cytosol] | several | - | CLTRN and SLC6A18 | - Closed in the default model.
MAR04875 | orotate [cytosol] => orotate [extracellular] | several | - | - | 7419607 Closed in the default model.
Orotate Transporter | H+ [extracellular] + orotate [extracellular] => H+ [cytosol] + orotate [cytosol] | several | - | - | 21749716 Closed in the default model.
MAR08938 | 2 Na+ [extracellular] + proline [extracellular] => 2 Na+ [cytosol] + proline [cytosol] | several | - | SLC6A7 | - Closed in the default model.
MAR09617 | chloride [extracellular] + Na+ [extracellular] + proline [extracellular] => chloride [cytosol] + Na+ [cytosol] + proline [cytosol] | several | - | SLC6A7 | - Closed in the default model.
Transport of L-Proline by the Apical Imino Amino Acid Transporters | chloride [extracellular] + 2 Na+ [extracellular] + proline [extracellular] => chloride [cytosol] + 2 Na+ [cytosol] + proline [cytosol] | several | - | CLTRN and SLC6A20 | 19657969, 15632147, 18195088, 18400692 Closed in the default model.
MAR05115 | phenylalanine [cytosol] + H+ [inner mitochondria] => H+ [mitochondria] + phenylalanine [mitochondria] | several | - | - | -
MAR05116 | phenylalanine [mitochondria] + H+ [inner mitochondria] => H+ [mitochondria] + phenylalanine [cytosol] | several | - | - | - Closed in the default model.
Transport of Methyl-Histidine by System L Transport (Lat2) | phenylalanine [cytosol] + 3-Methylhistidine [extracellular] => phenylalanine [extracellular] + 3-Methylhistidine [cytosol] | several | 3.1.1.4 | - | 2506342 Closed in the default model.
Transport of Methyl-Histidine by System N Transport | Na+ [cytosol] + 3-Methylhistidine [cytosol] <=> Na+ [extracellular] + 3-Methylhistidine [extracellular] | several | 3.1.1.4 | - | 2506342
Transport of Methyl-Histidine by System L Transport (Lat1) | leucine [cytosol] + 3-Methylhistidine [extracellular] => leucine [extracellular] + 3-Methylhistidine [cytosol] | several | 3.1.1.4 | - | 2506342 Closed in the default model.

Subsystem: Transport reactions